# Mismatch repair - Saccharolobus sp. E5-1-F
KEGG pathway sule03430
Organism: Saccharolobus sp. E5-1-F (Prokaryotes > Archaea > Thermoproteota > Saccharolobus)
The steps and any description are KEGG's general ones. This genome's genes are matched to them by orthology.
Class: Genetic Information Processing > Replication and repair

## Genes
* GFS03_05990: DUF3834 domain-containing protein [K03602; EC 3.1.11.6]
* GFS03_06695: DNA polymerase sliding clamp [K04802]
* pcn (GFS03_09535): proliferating cell nuclear antigen (pcna) [K04802]
* GFS03_09575: DNA polymerase sliding clamp [K04802]
* GFS03_10670: ATP-dependent DNA ligase [K10747; EC 6.5.1.1, 6.5.1.6, 6.5.1.7]
